Pyruvate metabolism - Salmonella enterica subsp. enterica serovar Typhi CT18
KEGG pathway sty00620
Organism: Salmonella enterica subsp. enterica serovar Typhi CT18 (Prokaryotes > Bacteria > Enterobacteria > Salmonella)
Projected from a reference pathway through KEGG orthologs, so not all of it need apply to this organism.
Class: Metabolism > Carbohydrate metabolism

Pyruvate oxidation, pyruvate => acetyl-CoA (module M00307, complete in this genome)
(1) Pyruvate + Thiamin diphosphate => 2-(alpha-Hydroxyethyl)thiamine diphosphate. Pyruvate + Thiamin diphosphate <=> 2-(alpha-Hydroxyethyl)thiamine diphosphate + CO2 (R00014, EC 1.2.4.1). Catalysed by pyruvate dehydrogenase E1 component: aceE (STY0175).
(2) 2-(alpha-Hydroxyethyl)thiamine diphosphate + Enzyme N6-(lipoyl)lysine <=> [Dihydrolipoyllysine-residue acetyltransferase] S-acetyldihydrolipoyllysine + Thiamin diphosphate (R03270, EC 1.2.4.1). Catalysed by pyruvate dehydrogenase E1 component: aceE.
(3) [Dihydrolipoyllysine-residue acetyltransferase] S-acetyldihydrolipoyllysine <=> Acetyl-CoA + Enzyme N6-(dihydrolipoyl)lysine. Acetyl-CoA + Enzyme N6-(dihydrolipoyl)lysine <=> CoA + [Dihydrolipoyllysine-residue acetyltransferase] S-acetyldihydrolipoyllysine (R02569, EC 2.3.1.12). Catalysed by pyruvate dehydrogenase E2 component (dihydrolipoyllysine-residue acetyltransferase): aceF (STY0176).
- Alternative to steps 1-3: Pyruvate => Acetyl-CoA. Pyruvate + CoA + NAD+ <=> Acetyl-CoA + CO2 + NADH + H+ (R00209, EC 1.2.1.104). Catalysed by pyruvate dehydrogenase E1 component: aceE; dihydrolipoyl dehydrogenase: lpdA (STY0177); pyruvate dehydrogenase E2 component (dihydrolipoyllysine-residue acetyltransferase): aceF. Alternatively: 2 Reduced ferredoxin + Acetyl-CoA + CO2 + 2 H+ <=> 2 Oxidized ferredoxin + Pyruvate + CoA (R01196, EC 1.2.7.1). Catalysed by pyruvate-ferredoxin/flavodoxin oxidoreductase: STY1419. Alternatively: Pyruvate + CoA + Oxidized flavodoxin <=> Acetyl-CoA + CO2 + Reduced flavodoxin (R10866, EC 1.2.8.1). Catalysed by pyruvate-ferredoxin/flavodoxin oxidoreductase: STY1419.
(4) Enzyme N6-(dihydrolipoyl)lysine <=> Enzyme N6-(lipoyl)lysine. Enzyme N6-(dihydrolipoyl)lysine + NAD+ <=> Enzyme N6-(lipoyl)lysine + NADH + H+ (R07618, EC 1.8.1.4). Catalysed by dihydrolipoyl dehydrogenase: lpdA.

Phosphate acetyltransferase-acetate kinase pathway, acetyl-CoA => acetate (module M00579, complete in this genome)
(1) Acetyl-CoA <=> Acetyl phosphate. Acetyl-CoA + Orthophosphate <=> CoA + Acetyl phosphate (R00230, EC 2.3.1.8). Catalysed by phosphotransacetylase: eutD (STY2702); phosphate acetyltransferase: pta (STY2568).
(2) Acetyl phosphate <=> Acetate. ATP + Acetate <=> ADP + Acetyl phosphate (R00315, EC 2.7.2.1). Catalysed by acetate kinase: ackA (STY2567).

CAM (Crassulacean acid metabolism), dark (module M00168, complete in this genome)
(1) Phosphoenolpyruvate + CO2 => Oxaloacetate. Orthophosphate + Oxaloacetate <=> H2O + Phosphoenolpyruvate + CO2 (R00345, EC 4.1.1.31). Catalysed by phosphoenolpyruvate carboxylase: ppc (STY3754).
(2) Oxaloacetate <=> (S)-Malate. (S)-Malate + NAD+ <=> Oxaloacetate + NADH + H+ (R00342, EC 1.1.1.37). Catalysed by malate dehydrogenase: mdh (STY3539).

Further reactions
- (S)-Malate <=> Pyruvate + CO2. (S)-Malate + NADP+ <=> Pyruvate + CO2 + NADPH + H+ (R00216, EC 1.1.1.40). Catalysed by malate dehydrogenase (oxaloacetate-decarboxylating)(NADP+): maeB (STY2709).
- Pyruvate <=> Phosphoenolpyruvate. ATP + Pyruvate + H2O <=> AMP + Phosphoenolpyruvate + Orthophosphate (R00199, EC 2.7.9.2). Catalysed by pyruvate, water dikinase: ppsA (STY1761).
- Phosphoenolpyruvate => Pyruvate. ATP + Pyruvate <=> ADP + Phosphoenolpyruvate (R00200, EC 2.7.1.40). Catalysed by pyruvate kinase: pykF (STY1744), pykA (STY2096).
- Acetyl phosphate => Acetate. Acetyl phosphate + H2O <=> Acetate + Orthophosphate (R00317, EC 3.6.1.7). Catalysed by acylphosphatase: STY1110.
- Acetyl-CoA + Formate <=> Pyruvate. Acetyl-CoA + Formate <=> CoA + Pyruvate (R00212, EC 2.3.1.54). Catalysed by formate C-acetyltransferase: pflB (STY0973), tdcE (STY3423).
- Acetate <=> Acetyl adenylate. ATP + Acetate <=> Diphosphate + Acetyl adenylate (R00316, EC 6.2.1.1). Catalysed by acetyl-CoA synthetase: acs (STY4473).
- Acetyl adenylate <=> Acetyl-CoA. Acetyl adenylate + CoA <=> AMP + Acetyl-CoA (R00236, EC 6.2.1.1). Catalysed by acetyl-CoA synthetase: acs.
- Acetyl-CoA => Acetoacetyl-CoA. 2 Acetyl-CoA <=> CoA + Acetoacetyl-CoA (R00238, EC 2.3.1.9). Catalysed by acetyl-CoA C-acetyltransferase: yqeF (STY3164).
- Acetyl-CoA => (S)-Malate. (S)-Malate + CoA <=> Acetyl-CoA + H2O + Glyoxylate (R00472, EC 2.3.3.9). Catalysed by malate synthase: aceB (STY4401).
- (S)-Malate <=> Pyruvate. (S)-Malate + NAD+ <=> Pyruvate + CO2 + NADH + H+ (R00214, EC 1.1.1.38). Catalysed by malate dehydrogenase (oxaloacetate-decarboxylating): sfcA (STY1494).
- Pyruvate => Acetate. Pyruvate + Ubiquinone + H2O <=> Acetate + Ubiquinol + CO2 (R03145, EC 1.2.5.1). Catalysed by pyruvate dehydrogenase (quinone): poxB (STY0931).
- Acetyl-CoA => Malonyl-CoA. ATP + Acetyl-CoA + HCO3- <=> ADP + Orthophosphate + Malonyl-CoA (R00742, EC 6.4.1.2). Catalysed by acetyl-CoA carboxylase, biotin carboxylase subunit: accC (STY3560); acetyl-CoA carboxylase carboxyl transferase subunit alpha: accA (STY0255); acetyl-CoA carboxylase carboxyl transferase subunit beta: accD (STY2597); acetyl-CoA carboxylase biotin carboxyl carrier protein: accB (STY3559).
- Acetyl-CoA => alpha-Isopropylmalate. alpha-Isopropylmalate + CoA <=> Acetyl-CoA + 3-Methyl-2-oxobutanoic acid + H2O (R01213, EC 2.3.3.13). Catalysed by 2-isopropylmalate synthase: leuA (STY0132).
- Pyruvate <=> (R)-Lactate. (R)-Lactate + Quinone <=> Pyruvate + Hydroquinone (R11591, EC 1.1.5.12). Catalysed by D-lactate dehydrogenase (quinone): dld (STY2397).
- (R)-Lactate <=> Pyruvate. (R)-Lactate + NAD+ <=> Pyruvate + NADH + H+ (R00704, EC 1.1.1.28). Catalysed by D-lactate dehydrogenase (quinone): dld; D-lactate dehydrogenase: ldhA (STY1422).
- Oxaloacetate <=> Phosphoenolpyruvate. ATP + Oxaloacetate <=> ADP + Phosphoenolpyruvate + CO2 (R00341, EC 4.1.1.49). Catalysed by phosphoenolpyruvate carboxykinase (ATP): pckA (STY4296).
- Phosphoenolpyruvate => Pyruvate. Nucleoside triphosphate + Pyruvate <=> NDP + Phosphoenolpyruvate (R02320, EC 2.7.1.40). Catalysed by pyruvate kinase: pykF, pykA.
- Oxaloacetate => Pyruvate. Oxaloacetate + 2 Sodium cation <=> Pyruvate + CO2 + 2 Sodium cation (R12212, EC 7.2.4.2). Catalysed by oxaloacetate decarboxylase (Na+ extruding) subunit alpha: oadA (STY0064), oadA (STY3532); oxaloacetate decarboxylase (Na+ extruding) subunit gamma: oadG (STY0065), oadG (STY3533); carboxybiotin decarboxylase: oadB (STY0063), oadB (STY3531).
- (S)-Malate <=> Fumarate. (S)-Malate <=> Fumarate + H2O (R01082, EC 4.2.1.2). Catalysed by fumarate hydratase D: ydhZ (STY1732); fumarate hydratase, class I: fumB (STY4499), fumA (STY1654); fumarate hydratase, class II: fumC (STY1653).
- Fumarate => Succinate. Quinone + Succinate <=> Hydroquinone + Fumarate (R02164, EC 1.3.5.1). Catalysed by succinate dehydrogenase flavoprotein subunit: frdA (STY4703); succinate dehydrogenase iron-sulfur subunit: frdB (STY4702); succinate dehydrogenase subunit C: frdC (STY4701); succinate dehydrogenase subunit D: frdD (STY4700).
- (S)-Lactate => Pyruvate. (S)-Lactate + 2 Ferricytochrome c <=> Pyruvate + 2 Ferrocytochrome c + 2 H+ (R00196, EC 1.1.2.3). Catalysed by L-lactate dehydrogenase (cytochrome): lctD (STY4102).
- Acetaldehyde <=> Acetyl-CoA. Acetaldehyde + CoA + NAD+ <=> Acetyl-CoA + NADH + H+ (R00228, EC 1.2.1.10). Catalysed by aldehyde dehydrogenase: eutE (STY2700); acetaldehyde dehydrogenase / alcohol dehydrogenase: adh (STY1302).
- Acetaldehyde <=> Acetate. Acetaldehyde + NADP+ + H2O <=> Acetate + NADPH + H+ (R00711, EC 1.2.1.-). Catalysed by aldehyde dehydrogenase: aldB (STY4116).
- Ethanol <=> Acetaldehyde. Ethanol + NAD+ <=> Acetaldehyde + NADH + H+ (R00754, EC 1.1.1.1). Catalysed by alcohol dehydrogenase: STY3830; alcohol dehydrogenase: eutG (STY2698); acetaldehyde dehydrogenase / alcohol dehydrogenase: adh; alcohol dehydrogenase, propanol-preferring: adhP (STY1493).
- (R)-S-Lactoylglutathione => (R)-Lactate. (R)-S-Lactoylglutathione + H2O <=> Glutathione + (R)-Lactate (R01736, EC 3.1.2.6). Catalysed by hydroxyacylglutathione hydrolase: gloB (STY0282), ycbL (STY0999).
- (R)-Lactaldehyde <=> Methylglyoxal. (R)-Lactaldehyde + NAD+ <=> Methylglyoxal + NADH + H+ (R02527, EC 1.1.1.79). Catalysed by glyoxylate/hydroxypyruvate reductase: STY1172.
- (R)-S-Lactoylglutathione <=> Methylglyoxal. (R)-S-Lactoylglutathione <=> Glutathione + Methylglyoxal (R02530, EC 4.4.1.5). Catalysed by lactoylglutathione lyase: gloA (STY1687).

Other genes on the map
- yiaE (STY4156): 2-hydroxyacid dehydrogenase [K00090; EC 1.1.1.79, 1.1.1.81, 1.1.1.215]

Compounds on the reference map, across all species
Pyruvate; Acetyl-CoA; Acetate; Oxaloacetate; Succinate; Formate; Thiamin diphosphate; Phosphoenolpyruvate; Malonyl-CoA; Acetaldehyde; Fumarate; (S)-Malate; (S)-Lactate; Acetyl phosphate; (R)-Lactate; Acetoacetyl-CoA; (S)-Lactaldehyde; Ethanol; Methylglyoxal; (R)-Lactaldehyde; (R)-2-Hydroxybutane-1,2,4-tricarboxylate; (R)-2-Ethylmalate; alpha-Isopropylmalate; Acetylenedicarboxylate; (R)-S-Lactoylglutathione; 2-Hydroxyethylenedicarboxylate; 2-(alpha-Hydroxyethyl)thiamine diphosphate; Acetyl adenylate; 2-Propylmalate; Enzyme N6-(lipoyl)lysine; Enzyme N6-(dihydrolipoyl)lysine; [Dihydrolipoyllysine-residue acetyltransferase] S-acetyldihydrolipoyllysine

Modules complete in this genome
- Phosphate acetyltransferase-acetate kinase pathway, acetyl-CoA => acetate (M00579)
- CAM (Crassulacean acid metabolism), dark (M00168)
- Pyruvate oxidation, pyruvate => acetyl-CoA (M00307)

Related pathways
- Glycolysis / Gluconeogenesis; Citrate cycle (TCA cycle); Fatty acid biosynthesis; Alanine, aspartate and glutamate metabolism; Glycine, serine and threonine metabolism; Valine, leucine and isoleucine biosynthesis; Lysine biosynthesis; Glyoxylate and dicarboxylate metabolism; Propanoate metabolism; Butanoate metabolism; Nicotinate and nicotinamide metabolism
